AGORA2 Blautia nov ERR2221270: Lysine metabolism
Organism: Blautia nov ERR2221270
6 reactions and 7 genes.

- LL-2,6-Diaminoheptanedioate + 2-Oxoglutarate <-> L-glutamate + H2O + H+ + 2,3,4,5-Tetrahydrodipicolinate in the cytosol. L,L-diaminopimelate aminotransferase (EC 2.6.1.83), encoded by ERR2221270.contigs.RAST.CDS.152. MetaNetX MNXR33992.
- 2-Oxoglutarate + N-Succinyl-LL-2,6-diaminoheptanedioate <-> L-glutamate + N-Succinyl-2-L-amino-6-oxoheptanedioate in the cytosol. succinyldiaminopimelate transaminase (EC 2.6.1.17), encoded by ERR2221270.contigs.RAST.CDS.1201. MetaNetX MNXR32377.
- LL-2,6-Diaminoheptanedioate <-> meso-2,6-Diaminoheptanedioate in the cytosol. diaminopimelate epimerase (EC 5.1.1.7), encoded by ERR2221270.contigs.RAST.CDS.697 or ERR2221270.contigs.RAST.CDS.822. MetaNetX MNXR1432.
- meso-2,6-Diaminoheptanedioate + H+ -> CO2 + L-lysine in the cytosol. diaminopimelate decarboxylase (EC 4.1.1.20), encoded by ERR2221270.contigs.RAST.CDS.3132. MetaNetX MNXR1430.
- H+ + L-lysine -> 1,5-Diaminopentane + CO2 in the cytosol. lysine decarboxylase (EC 4.1.1.18), encoded by ERR2221270.contigs.RAST.CDS.2670 or ERR2221270.contigs.RAST.CDS.2509. MetaNetX MNXR3346.
- L-2-Amino-6-oxopimelate -> H2O + H+ + 2,3,4,5-Tetrahydrodipicolinate in the cytosol. L-2-Amino-6-oxopimelate conversion to 2,3,4,5-Tetrahydrodipicolinate (spontaneous), no gene assigned. MetaNetX MNXR15641.

Genes: ERR2221270.contigs.RAST.CDS.152, ERR2221270.contigs.RAST.CDS.3132, ERR2221270.contigs.RAST.CDS.697, ERR2221270.contigs.RAST.CDS.822, ERR2221270.contigs.RAST.CDS.2670, ERR2221270.contigs.RAST.CDS.2509, ERR2221270.contigs.RAST.CDS.1201